GCF_964252475.1 (pascalaldo/bigg_models_data): Tyrosine, Tryptophan, and Phenylalanine Metabolism
Organism: an organism or community that the file does not name
17 reactions and 22 genes.
The model file names no subsystems; reactions are grouped by the subsystem or pathway that their identifiers have in BiGG, VMH, KEGG or MetaCyc, so a group may be only a fragment of its pathway.

- Chorismate + L-Glutamine → Anthranilate + L-Glutamate + H+ + Pyruvate in the cytosol. Anthranilate synthase (EC 4.1.3.27), encoded by CLOINNGCF_964252475_07060 or (CLOINNGCF_964252475_07055 and CLOINNGCF_964252475_07060).
- Anthranilate + 5-Phospho-alpha-D-ribose 1-diphosphate → Diphosphate + N-(5-Phospho-D-ribosyl)anthranilate in the cytosol. Anthranilate phosphoribosyltransferase (EC 2.4.2.18), encoded by CLOINNGCF_964252475_07060 or CLOINNGCF_964252475_07065.
- N-(5-Phospho-D-ribosyl)anthranilate → 1-(2-Carboxyphenylamino)-1-deoxy-D-ribulose 5-phosphate in the cytosol. Phosphoribosylanthranilate isomerase (irreversible) (EC 5.3.1.24), encoded by CLOINNGCF_964252475_07075.
- 1-(2-Carboxyphenylamino)-1-deoxy-D-ribulose 5-phosphate + H+ → C'-(3-Indolyl)-glycerol 3-phosphate + CO2 + H2O in the cytosol. Indole-3-glycerol-phosphate synthase (EC 4.1.1.48), encoded by CLOINNGCF_964252475_07070.
- C'-(3-Indolyl)-glycerol 3-phosphate + L-Serine → Glyceraldehyde 3-phosphate + H2O + L-Tryptophan in the cytosol. Tryptophan synthase (indoleglycerol phosphate) (EC 4.2.1.20), encoded by CLOINNGCF_964252475_07080 or (CLOINNGCF_964252475_07080 and CLOINNGCF_964252475_07085).
- C'-(3-Indolyl)-glycerol 3-phosphate → Glyceraldehyde 3-phosphate + Indole in the cytosol. Tryptophan synthase (indoleglycerol phosphate) (EC 4.1.2.8, 4.2.1.20), encoded by CLOINNGCF_964252475_07080 or CLOINNGCF_964252475_07085.
- Indole + L-Serine → H2O + L-Tryptophan in the cytosol. Tryptophan synthase (indole) (EC 4.2.1.122, 4.2.1.20), encoded by CLOINNGCF_964252475_07080.
- 2-Oxoglutarate + L-Phenylalanine ⇌ L-Glutamate + Phenylpyruvate in the cytosol. Phenylalanine transaminase (EC 2.6.1.1, 2.6.1.5, 2.6.1.57, 2.6.1.9), encoded by CLOINNGCF_964252475_00240 or CLOINNGCF_964252475_02440 or CLOINNGCF_964252475_16975 or CLOINNGCF_964252475_16985.
- 2-Oxoglutarate + L-Tyrosine ⇌ 3-(4-Hydroxyphenyl)pyruvate + L-Glutamate in the cytosol. Tyrosine transaminase (EC 2.6.1.1, 2.6.1.5, 2.6.1.57, 2.6.1.9), encoded by CLOINNGCF_964252475_00240 or CLOINNGCF_964252475_02440 or CLOINNGCF_964252475_16975 or CLOINNGCF_964252475_16985.
- Chorismate → Prephenate in the cytosol. Chorismate mutase (EC 5.4.99.5), encoded by CLOINNGCF_964252475_01300 or CLOINNGCF_964252475_04950 or CLOINNGCF_964252475_13695.
- NAD+ + Prephenate → 3-(4-Hydroxyphenyl)pyruvate + CO2 + NADH in the cytosol. Prephenate dehydrogenase (EC 1.3.1.12), encoded by CLOINNGCF_964252475_04975.
- H+ + Prephenate → CO2 + H2O + Phenylpyruvate in the cytosol. Prephenate dehydratase (EC 4.2.1.51, 4.2.1.91), encoded by CLOINNGCF_964252475_04950.
- D-Erythrose 4-phosphate + H2O + Phosphoenolpyruvate → 2-Dehydro-3-deoxy-D-arabino-heptonate 7-phosphate + Phosphate in the cytosol. 3-deoxy-D-arabino-heptulosonate 7-phosphate synthetase (EC 2.5.1.54), encoded by CLOINNGCF_964252475_01300.
- 2-Dehydro-3-deoxy-D-arabino-heptonate 7-phosphate → 3-Dehydroquinate + Phosphate in the cytosol. 3-dehydroquinate synthase (EC 4.2.3.4), encoded by CLOINNGCF_964252475_04955.
- 3-Dehydroquinate → 3-Dehydroshikimate + H2O in the cytosol. 3-dehydroquinate dehydratase, irreversible (EC 4.2.1.10), encoded by CLOINNGCF_964252475_01345 or CLOINNGCF_964252475_12475 or CLOINNGCF_964252475_20130.
- 3-Dehydroshikimate + H+ + NADPH ⇌ NADP+ + Shikimate in the cytosol. Shikimate dehydrogenase (EC 1.1.1.25, 1.1.1.282), encoded by CLOINNGCF_964252475_01305 or CLOINNGCF_964252475_01320.
- Phosphoenolpyruvate + Shikimate 5-phosphate ⇌ 5-O-(1-Carboxyvinyl)-3-phosphoshikimate + Phosphate in the cytosol. 3-phosphoshikimate 1-carboxyvinyltransferase (EC 2.5.1.19), encoded by CLOINNGCF_964252475_04970.

Genes: CLOINNGCF_964252475_07060, CLOINNGCF_964252475_07065, CLOINNGCF_964252475_07055, CLOINNGCF_964252475_01300, CLOINNGCF_964252475_04950, CLOINNGCF_964252475_13695, CLOINNGCF_964252475_04955, CLOINNGCF_964252475_01345, CLOINNGCF_964252475_12475, CLOINNGCF_964252475_20130, CLOINNGCF_964252475_07070, CLOINNGCF_964252475_00240, CLOINNGCF_964252475_02440, CLOINNGCF_964252475_16975, CLOINNGCF_964252475_16985, CLOINNGCF_964252475_04975, CLOINNGCF_964252475_07075, CLOINNGCF_964252475_04970, CLOINNGCF_964252475_01305, CLOINNGCF_964252475_01320, CLOINNGCF_964252475_07080, CLOINNGCF_964252475_07085